Transport in Staphylococcus lugdunensis HKU09 01
Subsystem of EMBL GEMs Staphylococcus lugdunensis HKU09 01, a genome-scale metabolic model of Staphylococcus lugdunensis HKU09 01. It holds 85 reactions and 103 genes.
The model file names no subsystems; reactions are grouped by the subsystem or pathway that their identifiers have in BiGG, VMH, KEGG or MetaCyc, so a group may be only a fragment of its pathway.

1. 2  hydroxymethyl phenol transport inout via proton symport
   H+ [extracellular space] + 2 Hydroxymethyl phenol [extracellular space] <=> H+ [cytosol] + 2 Hydroxymethyl phenol [cytosol]

2. 2 Phosphoglycolate transport inout via proton symport
   H+ [extracellular space] + 2-Phosphoglycolate [extracellular space] <=> 2-Phosphoglycolate [cytosol] + H+ [cytosol]

3. L arabinitol transport via passive diffusion
   L Arabinitol [extracellular space] <=> L Arabinitol [cytosol]

4. N-Acetyl-D-glucosamine transport via PEP:Pyr PTS
   Phosphoenolpyruvate [cytosol] + N-Acetyl-D-glucosamine [extracellular space] => N-Acetyl-D-glucosamine 6-phosphate [cytosol] + Pyruvate [cytosol]
   Genes: WP_002478029.1

5. L-arabinose transport via proton symport
   L-Arabinose [extracellular space] + H+ [extracellular space] <=> L-Arabinose [cytosol] + H+ [cytosol]
   Genes: AL499_RS07385

6. Arbutin transport via PEPPyr PTS
   Phosphoenolpyruvate [cytosol] + Arbutin [extracellular space] => Arbutin 6-phosphate [cytosol] + Pyruvate [cytosol]
   Genes: AL499_RS03290 and ptsP and WP_002478551.1

7. Calcium transport inout via proton antiporter
   Calcium [cytosol] + H+ [extracellular space] <=> H+ [cytosol] + Calcium [extracellular space]

8. Cadminum transport out via antiport
   Cadmium [cytosol] + H+ [extracellular space] + Potassium [extracellular space] => H+ [cytosol] + Potassium [cytosol] + Cadmium [extracellular space]
   Genes: WP_002461286.1

9. Oligo-cellulose (6) transport via ABC system
   ATP [cytosol] + H2O [cytosol] + Cellulose (n=6 repeating units) [extracellular space] => ADP [cytosol] + H+ [cytosol] + Phosphate [cytosol] + Cellulose (n=6 repeating units) [cytosol]

10. Choline transport via ABC system
   ATP [cytosol] + H2O [cytosol] + Choline [extracellular space] => ADP [cytosol] + Choline [cytosol] + H+ [cytosol] + Phosphate [cytosol]
   Genes: (AL499_RS04840 and WP_002479360.1) or (AL499_RS09310 and AL499_RS09305 and AL499_RS09300 and AL499_RS09295)

11. Chloride transport via proton antiport (2:1) (periplasm)
   H+ [cytosol] + 2 Chloride [extracellular space] <=> 2 Chloride [cytosol] + H+ [extracellular space]

12. Cobalt transport via ABC system
   ATP [cytosol] + H2O [cytosol] + Co2+ [extracellular space] => ADP [cytosol] + Co2+ [cytosol] + H+ [cytosol] + Phosphate [cytosol]
   Genes: (AL499_RS03315 and AL499_RS03320) or (WP_002460045.1 and WP_002478834.1 and WP_012990771.1)

13. L-carnitine transport via ABC system
   ATP [cytosol] + H2O [cytosol] + L-Carnitine [extracellular space] => ADP [cytosol] + L-Carnitine [cytosol] + H+ [cytosol] + Phosphate [cytosol]
   Genes: (AL499_RS04840 and WP_002479360.1) or (AL499_RS09310 and AL499_RS09305 and AL499_RS09300 and AL499_RS09295)

14. Copper export via ATPase, EC 3.6.3.4
   ATP [cytosol] + Cu2+ [cytosol] + H2O [cytosol] => ADP [cytosol] + H+ [cytosol] + Phosphate [cytosol] + Cu2+ [extracellular space]
   Genes: WP_002478586.1

15. Diacetyl transport out via proton antiport
   H+ [extracellular space] + Diacetyl [cytosol] => H+ [cytosol] + Diacetyl [extracellular space]

16. D-alanine transport via proton symport
   D-Alanine [extracellular space] + H+ [extracellular space] <=> D-Alanine [cytosol] + H+ [cytosol]
   Genes: WP_002460133.1 or WP_041612424.1

17. Dodecanoate transport via proton symport
   Dodecanoate (n-C12:0) [periplasm] + H+ [periplasm] => Dodecanoate (n-C12:0) [cytosol] + H+ [cytosol]

18. Dihydroxyacetone transport via facilitated diffusion
   Dihydroxyacetone [extracellular space] <=> Dihydroxyacetone [cytosol]

19. Dipeptide transport via ABC system  cgly
   ATP [cytosol] + H2O [cytosol] + Cys-Gly [extracellular space] => ADP [cytosol] + Cys-Gly [cytosol] + H+ [cytosol] + Phosphate [cytosol]
   Genes: AL499_RS03715 and WP_002478424.1 and WP_002478425.1 and WP_012990893.1

20. D-serine transport via proton symport
   H+ [extracellular space] + D-Serine [extracellular space] <=> H+ [cytosol] + D-Serine [cytosol]
   Genes: WP_002460133.1

21. Iron (II) transport via ABC system
   ATP [cytosol] + H2O [cytosol] + Fe2+ [extracellular space] => ADP [cytosol] + Fe2+ [cytosol] + H+ [cytosol] + Phosphate [cytosol]
   Genes: WP_002478944.1 or WP_002479231.1 or ychF or (era and AL499_RS10920)

22. Ferric iron uptake, plasma membrane
   Fe3+ [extracellular space] => Fe3+ [cytosol]
   Genes: efeO and WP_002478757.1 and WP_012990753.1

23. Iron  III  dicitrate transport via ABC system
   ATP [cytosol] + H2O [cytosol] + 2 Citrate [extracellular space] + Fe3+ [extracellular space] => ADP [cytosol] + 2 Citrate [cytosol] + Fe3+ [cytosol] + H+ [cytosol] + Phosphate [cytosol]
   Genes: AL499_RS07225 and WP_002460907.1 and WP_002479131.1

24. D-fructose transport via PEP:Pyr PTS
   Phosphoenolpyruvate [cytosol] + D-Fructose [extracellular space] => D-Fructose 1-phosphate [cytosol] + Pyruvate [cytosol]
   Genes: WP_012990944.1

25. D-galactonate transport via proton symport, reversible
   D-Galactonate [extracellular space] + H+ [extracellular space] <=> D-Galactonate [cytosol] + H+ [cytosol]
   Genes: AL499_RS09080

26. D-galacturonate transport via proton symport, reversible
   D-Galacturonate [extracellular space] + H+ [extracellular space] <=> D-Galacturonate [cytosol] + H+ [cytosol]
   Genes: AL499_RS09080

27. D-gluconate transport via proton symport, reversible
   D-Gluconate [extracellular space] + H+ [extracellular space] <=> D-Gluconate [cytosol] + H+ [cytosol]
   Genes: AL499_RS09125

28. D-glucose transport via PEP:Pyr PTS
   Phosphoenolpyruvate [cytosol] + D-Glucose [extracellular space] => D-Glucose 6-phosphate [cytosol] + Pyruvate [cytosol]
   Genes: WP_002459160.1 and WP_002479049.1 and WP_002479089.1

29. D-glucuronate transport via proton symport, reversible
   D-Glucuronate [extracellular space] + H+ [extracellular space] <=> D-Glucuronate [cytosol] + H+ [cytosol]
   Genes: AL499_RS09080

30. L-glutamate transport via ABC system, EC 3.6.3.21
   ATP [cytosol] + H2O [cytosol] + L-Glutamate [extracellular space] => ADP [cytosol] + L-Glutamate [cytosol] + H+ [cytosol] + Phosphate [cytosol]
   Genes: AL499_RS12100 and AL499_RS12105

31. L glutamate transport via proton symport  reversible
   L-Glutamate [extracellular space] + H+ [extracellular space] <=> L-Glutamate [cytosol] + H+ [cytosol]
   Genes: AL499_RS09605

32. Na+/glutamate symport
   L-Glutamate [extracellular space] + Sodium [extracellular space] => L-Glutamate [cytosol] + Sodium [cytosol]
   Genes: WP_002479249.1

33. Glycine betaine transport via ABC system
   ATP [cytosol] + H2O [cytosol] + Glycine betaine [extracellular space] => ADP [cytosol] + Glycine betaine [cytosol] + H+ [cytosol] + Phosphate [cytosol]
   Genes: (AL499_RS04840 and WP_002479360.1) or (AL499_RS09310 and AL499_RS09305 and AL499_RS09300 and AL499_RS09295)

34. Glycine betaine transport via proton symport, reversible
   Glycine betaine [extracellular space] + H+ [extracellular space] <=> Glycine betaine [cytosol] + H+ [cytosol]
   Genes: AL499_RS02125 or WP_002479014.1

35. Glycerol-3-phosphate : phosphate antiporter
   Phosphate [cytosol] + Glycerol 3-phosphate [extracellular space] => Glycerol 3-phosphate [cytosol] + Phosphate [extracellular space]
   Genes: glpT

36. Hexadecanoate transport via proton symport
   H+ [periplasm] + Hexadecanoate (n-C16:0) [periplasm] => H+ [cytosol] + Hexadecanoate (n-C16:0) [cytosol]
   Genes: WP_002478958.1

37. L histidine reversible transport via proton symport
   H+ [extracellular space] + L-Histidine [extracellular space] <=> H+ [cytosol] + L-Histidine [cytosol]

38. Ydroxyphenylacetate transport in via proton symporter
   H+ [extracellular space] + 4-Hydroxyphenylacetate [extracellular space] <=> H+ [cytosol] + 4-Hydroxyphenylacetate [cytosol]

39. Hydroquinone transport inout via proton symport
   H+ [extracellular space] + Hydroquinone [extracellular space] <=> H+ [cytosol] + Hydroquinone [cytosol]

40. L isoleucine reversible transport via proton symport
   H+ [extracellular space] + L-Isoleucine [extracellular space] <=> H+ [cytosol] + L-Isoleucine [cytosol]
   Genes: WP_002459145.1 or WP_012990665.1

41. Inositol transport in via proton symport
   H+ [extracellular space] + Myo-Inositol [extracellular space] <=> H+ [cytosol] + Myo-Inositol [cytosol]

42. Isethionate transport via ABC system
   ATP [cytosol] + H2O [cytosol] + Isethionate [extracellular space] => ADP [cytosol] + H+ [cytosol] + Phosphate [cytosol] + Isethionate [cytosol]

43. Potassium ABC transporter, EC 3.6.3.12
   ATP [cytosol] + H2O [cytosol] + Potassium [extracellular space] => ADP [cytosol] + H+ [cytosol] + Potassium [cytosol] + Phosphate [cytosol]
   Genes: WP_002479142.1 and WP_002479143.1 and WP_002479144.1

44. Lactose transport via PEP:Pyr PTS
   Phosphoenolpyruvate [cytosol] + Lactose [extracellular space] => Pyruvate [cytosol] + Lactose-6-phosphate [cytosol]
   Genes: WP_002460006.1 and WP_012990777.1

45. L leucine reversible transport via proton symport
   H+ [extracellular space] + L-Leucine [extracellular space] <=> H+ [cytosol] + L-Leucine [cytosol]
   Genes: WP_002459145.1 or WP_012990665.1

46. L LACt3
   L-Lactate [cytosol] + H+ [extracellular space] => H+ [cytosol] + L-Lactate [extracellular space]
   Genes: WP_002460218.1

47. Na+/malate symporter
   L-Malate [extracellular space] + Sodium [extracellular space] => L-Malate [periplasm] + Sodium [periplasm]
   Genes: WP_012990949.1

48. Maltose transport via ABC system, EC 3.6.3.19
   ATP [cytosol] + H2O [cytosol] + Maltose [extracellular space] => ADP [cytosol] + H+ [cytosol] + Maltose [cytosol] + Phosphate [cytosol]

49. D-mannose transport via PEP:Pyr PTS
   Phosphoenolpyruvate [cytosol] + D-Mannose [extracellular space] => D-Mannose 6-phosphate [cytosol] + Pyruvate [cytosol]
   Genes: WP_002479030.1

50. L-methionine transport via ABC system
   ATP [cytosol] + H2O [cytosol] + L-Methionine [extracellular space] => ADP [cytosol] + H+ [cytosol] + L-Methionine [cytosol] + Phosphate [cytosol]
   Genes: (AL499_RS04310 and WP_002479302.1 and AL499_RS04320) or (WP_002479267.1 and WP_002479268.1 and WP_002479269.1)

51. L methionine S oxide transport via ABC system
   ATP [cytosol] + H2O [cytosol] + L Methionine S oxide [extracellular space] => ADP [cytosol] + H+ [cytosol] + Phosphate [cytosol] + L Methionine S oxide [cytosol]
   Genes: AL499_RS04310 and WP_002479302.1 and AL499_RS04320

52. L methionine R oxide transport via ABC system
   ATP [cytosol] + H2O [cytosol] + L methionine R oxide [extracellular space] => ADP [cytosol] + H+ [cytosol] + Phosphate [cytosol] + L methionine R oxide [cytosol]
   Genes: AL499_RS04310 and WP_002479302.1 and AL499_RS04320

53. Magnesium transport via ABC system, EC 3.6.3.2
   ATP [cytosol] + H2O [cytosol] + Magnesium [extracellular space] => ADP [cytosol] + H+ [cytosol] + Magnesium [cytosol] + Phosphate [cytosol]
   Genes: WP_002460258.1

54. Magnesium transport in/out via permease (no H+)
   Magnesium [extracellular space] => Magnesium [cytosol]
   Genes: WP_002478413.1 or corA

55. Manganese transport via ABC system, EC 3.6.3.35
   ATP [cytosol] + H2O [cytosol] + Mn2+ [extracellular space] => ADP [cytosol] + H+ [cytosol] + Mn2+ [cytosol] + Phosphate [cytosol]
   Genes: WP_002479301.1 or (WP_002478124.1 and WP_002478125.1) or (mntC and WP_002479406.1 and AL499_RS05270)

56. Manganese transport in via proton symport
   H+ [extracellular space] + Mn2+ [extracellular space] => H+ [cytosol] + Mn2+ [cytosol]
   Genes: AL499_RS03180

57. Molybdate transport via ABC system, EC 3.6.3.29
   ATP [cytosol] + H2O [cytosol] + Molybdate [extracellular space] => ADP [cytosol] + H+ [cytosol] + Molybdate [cytosol] + Phosphate [cytosol]
   Genes: AL499_RS10275 and modB and modA

58. Sodium proton antiporter (H:NA is 2)
   Sodium [cytosol] + 2 H+ [extracellular space] => 2 H+ [cytosol] + Sodium [extracellular space]
   Genes: AL499_RS03915 or WP_002478685.1 or AL499_RS05280

59. Nickel transport via ABC system, EC 3.6.3.24
   ATP [cytosol] + H2O [cytosol] + Nickel [extracellular space] => ADP [cytosol] + H+ [cytosol] + Nickel [cytosol] + Phosphate [cytosol]
   Genes: opp1B and WP_002478722.1 and AL499_RS07650 and WP_002479094.1 and WP_002479095.1

60. Octadecanoate transport via proton symport
   H+ [periplasm] + Octadecanoate (n-C18:0) [periplasm] => H+ [cytosol] + Octadecanoate (n-C18:0) [cytosol]

61. Octadecenoate transport via proton symport
   H+ [periplasm] + Octadecenoate (n-C18:1) [periplasm] => H+ [cytosol] + Octadecenoate (n-C18:1) [cytosol]

62. Phosphate transport via ABC system, EC 3.6.3.27
   ATP [cytosol] + H2O [cytosol] + Phosphate [extracellular space] => ADP [cytosol] + H+ [cytosol] + 2 Phosphate [cytosol]
   Genes: pstB and pstA and AL499_RS01780 and pstC

63. L-proline transport via ABC system
   ATP [cytosol] + H2O [cytosol] + L-Proline [extracellular space] => ADP [cytosol] + H+ [cytosol] + Phosphate [cytosol] + L-Proline [cytosol]
   Genes: (AL499_RS04840 and WP_002479360.1) or (AL499_RS09310 and AL499_RS09305 and AL499_RS09300 and AL499_RS09295)

64. O Phospho L serine transport in via proton symport
   H+ [extracellular space] + O-Phospho-L-serine [extracellular space] <=> H+ [cytosol] + O-Phospho-L-serine [cytosol]

65. Raffinose transport in via proton symport
   H+ [extracellular space] + Raffinose [extracellular space] => H+ [cytosol] + Raffinose [cytosol]

66. Riboflavin transport in via proton symport
   H+ [extracellular space] + Riboflavin [extracellular space] => H+ [cytosol] + Riboflavin [cytosol]
   Genes: AL499_RS01480

67. Salicin transport via PEP:Pyr PTS
   Phosphoenolpyruvate [cytosol] + Salicin [extracellular space] => Pyruvate [cytosol] + Salicin 6-phosphate [cytosol]
   Genes: AL499_RS03290 and ptsP and WP_002478551.1

68. L serine reversible transport via proton symport
   H+ [extracellular space] + L-Serine [extracellular space] <=> H+ [cytosol] + L-Serine [cytosol]
   Genes: WP_002460133.1

69. Sulfate transport in via proton symport
   H+ [extracellular space] + Sulfate [extracellular space] => H+ [cytosol] + Sulfate [cytosol]

70. Spermidine transport via ABC system, EC 3.6.3.31
   ATP [cytosol] + H2O [cytosol] + Spermidine [extracellular space] => ADP [cytosol] + H+ [cytosol] + Phosphate [cytosol] + Spermidine [cytosol]
   Genes: WP_002459417.1 and AL499_RS03195 and AL499_RS03210 and AL499_RS03205

71. Sulfur diffusion
   Sulfur [extracellular space] <=> Sulfur [cytosol]
   Genes: none (spontaneous)

72. Sucrose transport via PEP:Pyr PTS
   Phosphoenolpyruvate [cytosol] + Sucrose [extracellular space] => Pyruvate [cytosol] + Sucrose 6-phosphate [cytosol]
   Genes: WP_002478716.1 or (AL499_RS03290 and ptsP and WP_002478791.1)

73. Thymine transport inout via proton symport
   H+ [extracellular space] + Thymine [extracellular space] <=> H+ [cytosol] + Thymine [cytosol]

74. Trehalose transport via PEP:Pyr PTS, EC 2.7.1.69
   Phosphoenolpyruvate [cytosol] + Trehalose [extracellular space] => Pyruvate [cytosol] + Alpha,alpha'-Trehalose 6-phosphate [cytosol]
   Genes: WP_002479276.1

75. Tetradecanoate transport via proton symport
   H+ [periplasm] + Tetradecanoate (n-C14:0) [periplasm] => H+ [cytosol] + Tetradecanoate (n-C14:0) [cytosol]

76. Uracil transport in via proton symport
   H+ [extracellular space] + Uracil [extracellular space] => H+ [cytosol] + Uracil [cytosol]
   Genes: WP_012990872.1

77. L valine reversible transport via proton symport
   H+ [extracellular space] + L-Valine [extracellular space] <=> H+ [cytosol] + L-Valine [cytosol]
   Genes: WP_002459145.1 or WP_012990665.1

78. Xanthine transport in via proton symport
   H+ [extracellular space] + Xanthine [extracellular space] => H+ [cytosol] + Xanthine [cytosol]
   Genes: WP_002461123.1

79. D-xylose transport in via proton symport
   H+ [extracellular space] + D-Xylose [extracellular space] => H+ [cytosol] + D-Xylose [cytosol]
   Genes: glcP or AL499_RS07385

80. Formate transport in via proton symport
   Formate [extracellular space] + H+ [extracellular space] => Formate [cytosol] + H+ [cytosol]
   Genes: WP_002460287.1

81. Formate transport out via proton antiport
   Formate [cytosol] + H+ [extracellular space] => H+ [cytosol] + Formate [extracellular space]
   Genes: WP_002460287.1

82. Nitrite transport in via proton symport, reversible
   H+ [extracellular space] + Nitrite [extracellular space] <=> H+ [cytosol] + Nitrite [cytosol]
   Genes: WP_002460287.1

83. Nitrate transport in via nitrite antiport
   Nitrite [cytosol] + Nitrate [extracellular space] => Nitrate [cytosol] + Nitrite [extracellular space]
   Genes: AL499_RS09590

84. Zinc transport out via antiport
   Zinc [cytosol] + H+ [extracellular space] + Potassium [extracellular space] => H+ [cytosol] + Potassium [cytosol] + Zinc [extracellular space]
   Genes: WP_002461286.1

85. Zinc transport via ABC system, EC 3.6.3.5
   ATP [cytosol] + H2O [cytosol] + Zinc [extracellular space] => ADP [cytosol] + H+ [cytosol] + Phosphate [cytosol] + Zinc [cytosol]
   Genes: WP_002479301.1 or (WP_002478124.1 and WP_002478125.1) or (mntC and WP_002479406.1 and AL499_RS05270)

Genes: WP_002478029.1, AL499_RS07385, AL499_RS03290, ptsP, WP_002478551.1, WP_002461286.1, AL499_RS04840, WP_002479360.1, AL499_RS09310, AL499_RS09305, AL499_RS09300, AL499_RS09295, AL499_RS03315, AL499_RS03320, WP_002460045.1, WP_002478834.1, WP_012990771.1, WP_002478586.1, WP_002460133.1, WP_041612424.1, AL499_RS03715, WP_002478424.1, WP_002478425.1, WP_012990893.1, WP_002478944.1, WP_002479231.1, ychF, era, AL499_RS10920, efeO, WP_002478757.1, WP_012990753.1, AL499_RS07225, WP_002460907.1, WP_002479131.1, WP_002460287.1, WP_012990944.1, AL499_RS09080, AL499_RS09125, WP_002459160.1, WP_002479049.1, WP_002479089.1, AL499_RS12100, AL499_RS12105, AL499_RS09605, WP_002479249.1, AL499_RS02125, WP_002479014.1, glpT, WP_002478958.1, WP_002459145.1, WP_012990665.1, WP_002479142.1, WP_002479143.1, WP_002479144.1, WP_002460006.1, WP_012990777.1, WP_002460218.1, WP_012990949.1, WP_002479030.1, AL499_RS04310, WP_002479302.1, AL499_RS04320, WP_002479267.1, WP_002479268.1, WP_002479269.1, WP_002460258.1, WP_002478413.1, corA, WP_002479301.1, WP_002478124.1, WP_002478125.1, mntC, WP_002479406.1, AL499_RS05270, AL499_RS03180, AL499_RS10275, modB, modA, AL499_RS03915, WP_002478685.1, AL499_RS05280, opp1B, WP_002478722.1, AL499_RS07650, WP_002479094.1, WP_002479095.1, AL499_RS09590, pstB, pstA, AL499_RS01780, pstC, AL499_RS01480, WP_002459417.1, AL499_RS03195, AL499_RS03210, AL499_RS03205, WP_002478716.1, WP_002478791.1, WP_002479276.1, WP_012990872.1, WP_002461123.1, glcP